Pentose phosphate pathway in an organism or community that the file does not name
Subsystem of TBepi3256 (celawson87/reverseEcology), a genome-scale metabolic model of an organism or community that the file does not name. It holds 5 reactions and 5 genes.
The model file names no subsystems; reactions are grouped by the subsystem or pathway that their identifiers have in BiGG, VMH, KEGG or MetaCyc, so a group may be only a fragment of its pathway.

1. Sedoheptulose-7-phosphate:D-glyceraldehyde-3-phosphate, EC 2.2.1.1
   Glyceraldehyde3-phosphate + Sedoheptulose7-phosphate <-> ribose-5-phosphate + D-Xylulose5-phosphate  (cytosol)
   Genes: TBepi3256_CDS_1442

2. ATP:D-ribose-5-phosphate pyrophosphotransferase, EC 2.7.6.1
   ATP + ribose-5-phosphate <-> AMP + PRPP  (cytosol)
   Genes: TBepi3256_CDS_1616

3. D-Ribose-5-phosphate ketol-isomerase, EC 5.3.1.6
   ribose-5-phosphate <-> D-Ribulose5-phosphate  (cytosol)
   Genes: TBepi3256_CDS_1253

4. D-Ribulose-5-phosphate 3-epimerase, EC 5.1.3.1
   D-Ribulose5-phosphate <-> D-Xylulose5-phosphate  (cytosol)
   Genes: TBepi3256_CDS_694

5. Sedoheptulose-7-phosphate:D-glyceraldehyde-3-phosphate, EC 2.2.1.2
   Glyceraldehyde3-phosphate + Sedoheptulose7-phosphate <-> D-fructose-6-phosphate + D-Erythrose4-phosphate  (cytosol)
   Genes: TBepi3256_CDS_1441

Genes: TBepi3256_CDS_1442, TBepi3256_CDS_1441, TBepi3256_CDS_694, TBepi3256_CDS_1616, TBepi3256_CDS_1253